SRR9222355.asm1 (Gibbons-Lab/2021_microbiome_course_data): Cell Envelope Biosynthesis, Cellulose Metabolism
Organism: an organism or community that the file does not name
3 reactions and 1 gene.
The model file names no subsystems; reactions are grouped by the subsystem or pathway that their identifiers have in BiGG, VMH, KEGG or MetaCyc, so a group may be only a fragment of its pathway.

1. Cellulose synthase  UDP forming
   H2O [cytosol] + 4 UDPglucose [cytosol] → Cellulose (n=4 repeating units) [periplasm] + 4 H+ [cytosol] + 4 UDP [cytosol]

2. Endo 1 4 D glucanase cellolose
   Cellulose (n=4 repeating units) + H2O → 2 Cellobiose  (periplasm)

3. Beta glucosidase  periplasmic
   Cellobiose + H2O → 2 D-Glucose  (periplasm)
   Genes: k79_23_146